1033733.3 (emmamglass/ProbioticsAndWomensHealth): Thiamine metabolism
Organism: Anaerococcus senegalensis JC48
7 reactions and 6 genes.
The model file names no subsystems; reactions are grouped by the subsystem or pathway that their identifiers have in BiGG, VMH, KEGG or MetaCyc, so a group may be only a fragment of its pathway.
Gene identifiers with a prefix, such as apr:Apre_1629, appear to be sequence matches in KEGG and can belong to other species.

reaction | equation | compartment | EC | gene rule | PMID
Hydroxyethylthiazole Kinase | 4-Methyl-5--2-hydroxyethyl-thiazole + ATP ⇌ 4-Methyl-5--2-phosphoethyl-thiazole + ADP + H+ | cytosol | 2.7.1.50 | apr:Apre_1629 | -
Tmp-Ppase | H+ + 4-Methyl-5--2-phosphoethyl-thiazole + 4-Amino-2-methyl-5-diphosphomethylpyrimidine ⇌ PPi + Thiamine phosphate | cytosol | 2.5.1.3 | apr:Apre_1628 | -
Rxnqt-4191.D | Thiamine phosphate + H2O → Phosphate + H+ + Thiamin | cytosol | 3.1.3.-, 3.1.3.100, 3.1.3.2 | psuu:Psuf_007680 or apr:Apre_0668 | -
Thiamine Pyrophosphokinase | Thiamin + ATP ⇌ TPP + AMP + H+ | cytosol | 2.7.6.2 | apr:Apre_0410 | -
Thiamin Diphosphate Phosphohydrolase | H2O + TPP ⇌ Phosphate + H+ + Thiamine phosphate | cytosol | 3.6.1.15 | psuu:Psuf_007680 or apr:Apre_0668 | -
Hydroxymethylpyrimidine Kinase (Phosphorylating) | Toxopyrimidine + ATP ⇌ ADP + H+ + 4-Amino-5-phosphomethyl-2-methylpyrimidine | cytosol | 2.7.1.49 | phx:KGNDJEFE_01159 | -
Hydroxymethylpyrimidine Phosphokinase | 4-Amino-5-phosphomethyl-2-methylpyrimidine + ATP ⇌ 4-Amino-2-methyl-5-diphosphomethylpyrimidine + ADP | cytosol | 2.7.4.7 | phx:KGNDJEFE_01159 | -